Starch and sucrose metabolism in Companilactobacillus ginsenosidimutans
Subsystem of Lactobacillus ginsenosidimutans strain EMML 3041 (Tjmoutinho/Lactobacillus), a genome-scale metabolic model of Companilactobacillus ginsenosidimutans. It holds 8 reactions and 6 genes.
The model file names no subsystems; reactions are grouped by the subsystem or pathway that their identifiers have in BiGG, VMH, KEGG or MetaCyc, so a group may be only a fragment of its pathway.

1. alpha,alpha-Trehalose:orthophosphate beta-D-glucosyltransferase (rxn01966_c), EC 2.4.1.64
   Phosphate + TRHL <-> D-Glucose + beta-D-Glucose 1-phosphate  (cytosol)
   Genes: 1007676_._4_._peg_._638

2. Maltose:phosphate 1-beta-D-glucosyltransferase (rxn01132_c), EC 2.4.1.8
   Phosphate + Maltose <-> D-Glucose + beta-D-Glucose 1-phosphate  (cytosol)
   Genes: 1007676_._4_._peg_._638

3. Maltodextrin glucosidase (maltotriose) (rxn05746_c), EC 2.4.1.8, 3.2.1.20
   H2O + Amylotriose <-> D-Glucose + Maltose  (cytosol)
   Genes: 1007676_._4_._peg_._2116

4. maltose glucohydrolase (rxn00022_c), EC 3.2.1.20
   H2O + Maltose -> 2 D-Glucose  (cytosol)
   Genes: 1007676_._4_._peg_._2116

5. beta-D-Glucose 1-phosphate 1,6-phosphomutase (rxn01967_c), EC 5.4.2.6
   beta-D-Glucose 1-phosphate <-> beta-D-Glucose 6-phosphate  (cytosol)
   Genes: 1007676_._4_._peg_._637 or 1007676_._4_._peg_._637

6. cellobiose glucohydrolase (rxn00020_c), EC 3.2.1.21
   H2O + CELB -> 2 beta-D-Glucose  (cytosol)
   Genes: 1007676_._4_._peg_._1689 or 1007676_._4_._peg_._94

7. 3-phospho-D-glyceroyl-phosphate:alpha-D-glucose-1-phosphate 6-phosphotransferase (rxn01215_c), EC 2.7.1.106
   H+ + Glucose-1-phosphate + 1,3-Bisphospho-D-glycerate <-> 3-Phosphoglycerate + alpha-D-glucose-1,6-biphosphate  (cytosol)
   Genes: 1007676_._4_._peg_._492

8. cellobiose glucohydrolase (rxn00222_c), EC 3.2.1.21, 3.2.1.74
   H2O + CELB -> 2 D-Glucose  (cytosol)
   Genes: 1007676_._4_._peg_._1689 or 1007676_._4_._peg_._94

Genes: 1007676_._4_._peg_._2116, 1007676_._4_._peg_._638, 1007676_._4_._peg_._1689, 1007676_._4_._peg_._94, 1007676_._4_._peg_._492, 1007676_._4_._peg_._637